One subsystem of ecModel_batch (SysBioChalmers/EnzymeConstrained_humanModels), a genome-scale metabolic model of Homo sapiens: 61 reactions and 8 genes.

reaction | equation | compartment | EC | gene rule | PMID
HMR 3053 | 12,15,18,21-tetracosatetraenoyl-CoA + 11 CoA + 11 H2O + 11 NAD+ + 7 O2 -> 12 acetyl-CoA + 11 H+ + 7 H2O2 + 11 NADH | peroxisome | - | - | -
(arm) | hexacosanoyl-CoA + O2 -> pmet_HMR_3057 | peroxisome | - | ACOX3 or ACOX1 | -
(No1) | 12.8601 prot_O15254 [extracellular] + pmet_HMR_3057 [peroxisome] -> (2E)-hexacosenoyl-CoA [peroxisome] + H2O2 [peroxisome] | several | - | ACOX3 | -
(No1) | (2E)-hexacosenoyl-CoA [peroxisome] + H2O [peroxisome] + 1.5288e-07 prot_P40939 [extracellular] + 1.5288e-07 prot_Q08426 [extracellular] + 1.5288e-07 prot_O75521 [extracellular] + 1.5288e-07 prot_P42126 [extracellular] -> 3-hydroxyhexacosanoyl-CoA [peroxisome] | several | - | HADHA and EHHADH and ECI1 and ECI2 | -
(No1) | 3-hydroxyhexacosanoyl-CoA [peroxisome] + NAD+ [peroxisome] + 1.5288e-07 prot_Q08426 [extracellular] + 1.5288e-07 prot_P09110 [extracellular] + 1.5288e-07 prot_P51659 [extracellular] -> 3-oxohexacosanoyl-CoA [peroxisome] + H+ [peroxisome] + NADH [peroxisome] | several | - | ACAA1 and EHHADH and HSD17B4 | -
(No2) | 12.8601 prot_Q15067 [extracellular] + pmet_HMR_3057 [peroxisome] -> (2E)-hexacosenoyl-CoA [peroxisome] + H2O2 [peroxisome] | several | - | ACOX1 | -
(arm) | O2 + tetracosanoyl-CoA -> pmet_HMR_3062 | peroxisome | - | ACOX3 or ACOX1 | -
(No1) | 12.8601 prot_O15254 [extracellular] + pmet_HMR_3062 [peroxisome] -> (2E)-tetracosenoyl-CoA [peroxisome] + H2O2 [peroxisome] | several | - | ACOX3 | -
(No1) | (2E)-tetracosenoyl-CoA [peroxisome] + H2O [peroxisome] + 1.5288e-07 prot_P40939 [extracellular] + 1.5288e-07 prot_Q08426 [extracellular] + 1.5288e-07 prot_O75521 [extracellular] + 1.5288e-07 prot_P42126 [extracellular] -> 3-hydroxytetracosanoyl-CoA [peroxisome] | several | - | HADHA and EHHADH and ECI1 and ECI2 | -
(No1) | 3-hydroxytetracosanoyl-CoA [peroxisome] + NAD+ [peroxisome] + 1.5288e-07 prot_Q08426 [extracellular] + 1.5288e-07 prot_P09110 [extracellular] + 1.5288e-07 prot_P51659 [extracellular] -> 3-oxotetracosanoyl-CoA [peroxisome] + H+ [peroxisome] + NADH [peroxisome] | several | - | ACAA1 and EHHADH and HSD17B4 | -
(No2) | 12.8601 prot_Q15067 [extracellular] + pmet_HMR_3062 [peroxisome] -> (2E)-tetracosenoyl-CoA [peroxisome] + H2O2 [peroxisome] | several | - | ACOX1 | -
(arm) | docosanoyl-CoA + O2 -> pmet_HMR_3066 | peroxisome | - | ACOX3 or ACOX1 | -
(No1) | 12.8601 prot_O15254 [extracellular] + pmet_HMR_3066 [peroxisome] -> (2E)-docosenoyl-CoA [peroxisome] + H2O2 [peroxisome] | several | - | ACOX3 | -
(No1) | (2E)-docosenoyl-CoA [peroxisome] + H2O [peroxisome] + 1.5288e-07 prot_P40939 [extracellular] + 1.5288e-07 prot_Q08426 [extracellular] + 1.5288e-07 prot_O75521 [extracellular] + 1.5288e-07 prot_P42126 [extracellular] -> 3-hydroxydocosanoyl-CoA [peroxisome] | several | - | HADHA and EHHADH and ECI1 and ECI2 | -
(No1) | 3-hydroxydocosanoyl-CoA [peroxisome] + NAD+ [peroxisome] + 1.5288e-07 prot_Q08426 [extracellular] + 1.5288e-07 prot_P09110 [extracellular] + 1.5288e-07 prot_P51659 [extracellular] -> 3-oxodocosanoyl-CoA [peroxisome] + H+ [peroxisome] + NADH [peroxisome] | several | - | ACAA1 and EHHADH and HSD17B4 | -
(No2) | 12.8601 prot_Q15067 [extracellular] + pmet_HMR_3066 [peroxisome] -> (2E)-docosenoyl-CoA [peroxisome] + H2O2 [peroxisome] | several | - | ACOX1 | -
(arm) | eicosanoyl-CoA + O2 -> pmet_HMR_3070 | peroxisome | - | ACOX3 or ACOX1 | -
(No1) | 12.8601 prot_O15254 [extracellular] + pmet_HMR_3070 [peroxisome] -> (2E)-eicosenoyl-CoA [peroxisome] + H2O2 [peroxisome] | several | - | ACOX3 | -
(No1) | (2E)-eicosenoyl-CoA [peroxisome] + H2O [peroxisome] + 1.5288e-07 prot_P40939 [extracellular] + 1.5288e-07 prot_Q08426 [extracellular] + 1.5288e-07 prot_O75521 [extracellular] + 1.5288e-07 prot_P42126 [extracellular] -> 3-hydroxyeicosanoyl-CoA [peroxisome] | several | - | HADHA and EHHADH and ECI1 and ECI2 | -
(No1) | 3-hydroxyeicosanoyl-CoA [peroxisome] + NAD+ [peroxisome] + 1.5288e-07 prot_Q08426 [extracellular] + 1.5288e-07 prot_P09110 [extracellular] + 1.5288e-07 prot_P51659 [extracellular] -> 3-oxoeicosanoyl-CoA [peroxisome] + H+ [peroxisome] + NADH [peroxisome] | several | - | ACAA1 and EHHADH and HSD17B4 | -
(No2) | 12.8601 prot_Q15067 [extracellular] + pmet_HMR_3070 [peroxisome] -> (2E)-eicosenoyl-CoA [peroxisome] + H2O2 [peroxisome] | several | - | ACOX1 | -
(arm) | O2 + stearoyl-CoA -> pmet_HMR_3074 | peroxisome | - | ACOX3 or ACOX1 | -
(No1) | 12.8601 prot_O15254 [extracellular] + pmet_HMR_3074 [peroxisome] -> (2E)-octadecenoyl-CoA [peroxisome] + H2O2 [peroxisome] | several | - | ACOX3 | -
(No1) | (2E)-octadecenoyl-CoA [peroxisome] + H2O [peroxisome] + 1.5288e-07 prot_P40939 [extracellular] + 1.5288e-07 prot_Q08426 [extracellular] + 1.5288e-07 prot_O75521 [extracellular] + 1.5288e-07 prot_P42126 [extracellular] -> 3-hydroxyoctadecanoyl-CoA [peroxisome] | several | - | HADHA and EHHADH and ECI1 and ECI2 | -
(No1) | 3-hydroxyoctadecanoyl-CoA [peroxisome] + NAD+ [peroxisome] + 1.5288e-07 prot_Q08426 [extracellular] + 1.5288e-07 prot_P09110 [extracellular] + 1.5288e-07 prot_P51659 [extracellular] -> 3-oxooctadecanoyl-CoA [peroxisome] + H+ [peroxisome] + NADH [peroxisome] | several | - | ACAA1 and EHHADH and HSD17B4 | -
(No2) | 12.8601 prot_Q15067 [extracellular] + pmet_HMR_3074 [peroxisome] -> (2E)-octadecenoyl-CoA [peroxisome] + H2O2 [peroxisome] | several | - | ACOX1 | -
(arm) | O2 + palmitoyl-CoA -> pmet_HMR_3078 | peroxisome | - | ACOX3 or ACOX1 | -
(No1) | 3.5613e-06 prot_O15254 [extracellular] + pmet_HMR_3078 [peroxisome] -> (2E)-hexadecenoyl-CoA [peroxisome] + H2O2 [peroxisome] | several | - | ACOX3 | -
(No1) | (2E)-hexadecenoyl-CoA [peroxisome] + H2O [peroxisome] + 1.5288e-07 prot_P40939 [extracellular] + 1.5288e-07 prot_Q08426 [extracellular] + 1.5288e-07 prot_O75521 [extracellular] + 1.5288e-07 prot_P42126 [extracellular] -> (S)-3-hydroxyhexadecanoyl-CoA [peroxisome] | several | - | HADHA and EHHADH and ECI1 and ECI2 | -
(No1) | (S)-3-hydroxyhexadecanoyl-CoA [peroxisome] + NAD+ [peroxisome] + 1.5288e-07 prot_Q08426 [extracellular] + 1.5288e-07 prot_P09110 [extracellular] + 1.5288e-07 prot_P51659 [extracellular] -> 3-oxopalmitoyl-CoA [peroxisome] + H+ [peroxisome] + NADH [peroxisome] | several | - | ACAA1 and EHHADH and HSD17B4 | -
(No2) | 3.5613e-06 prot_Q15067 [extracellular] + pmet_HMR_3078 [peroxisome] -> (2E)-hexadecenoyl-CoA [peroxisome] + H2O2 [peroxisome] | several | - | ACOX1 | -
(arm) | myristoyl-CoA + O2 -> pmet_HMR_3082 | peroxisome | - | ACOX3 or ACOX1 | -
(No1) | 12.8601 prot_O15254 [extracellular] + pmet_HMR_3082 [peroxisome] -> (2E)-tetradecenoyl-CoA [peroxisome] + H2O2 [peroxisome] | several | - | ACOX3 | -
(No1) | (2E)-tetradecenoyl-CoA [peroxisome] + H2O [peroxisome] + 1.5288e-07 prot_P40939 [extracellular] + 1.5288e-07 prot_Q08426 [extracellular] + 1.5288e-07 prot_O75521 [extracellular] + 1.5288e-07 prot_P42126 [extracellular] -> (S)-3-hydroxytetradecanoyl-CoA [peroxisome] | several | - | HADHA and EHHADH and ECI1 and ECI2 | -
(No1) | (S)-3-hydroxytetradecanoyl-CoA [peroxisome] + NAD+ [peroxisome] + 1.5288e-07 prot_Q08426 [extracellular] + 1.5288e-07 prot_P09110 [extracellular] + 1.5288e-07 prot_P51659 [extracellular] -> 3-oxotetradecanoyl-CoA [peroxisome] + H+ [peroxisome] + NADH [peroxisome] | several | - | ACAA1 and EHHADH and HSD17B4 | -
(No2) | 12.8601 prot_Q15067 [extracellular] + pmet_HMR_3082 [peroxisome] -> (2E)-tetradecenoyl-CoA [peroxisome] + H2O2 [peroxisome] | several | - | ACOX1 | -
(arm) | lauroyl-CoA + O2 -> pmet_HMR_3086 | peroxisome | - | ACOX3 or ACOX1 | -
(No1) | 12.8601 prot_O15254 [extracellular] + pmet_HMR_3086 [peroxisome] -> (2E)-dodecenoyl-CoA [peroxisome] + H2O2 [peroxisome] | several | - | ACOX3 | -
(No1) | (2E)-dodecenoyl-CoA [peroxisome] + H2O [peroxisome] + 1.5288e-07 prot_P40939 [extracellular] + 1.5288e-07 prot_Q08426 [extracellular] + 1.5288e-07 prot_O75521 [extracellular] + 1.5288e-07 prot_P42126 [extracellular] -> (S)-3-hydroxydodecanoyl-CoA [peroxisome] | several | - | HADHA and EHHADH and ECI1 and ECI2 | -
(No1) | (S)-3-hydroxydodecanoyl-CoA [peroxisome] + NAD+ [peroxisome] + 1.5288e-07 prot_Q08426 [extracellular] + 1.5288e-07 prot_P09110 [extracellular] + 1.5288e-07 prot_P51659 [extracellular] -> 3-oxododecanoyl-CoA [peroxisome] + H+ [peroxisome] + NADH [peroxisome] | several | - | ACAA1 and EHHADH and HSD17B4 | -
(No2) | 12.8601 prot_Q15067 [extracellular] + pmet_HMR_3086 [peroxisome] -> (2E)-dodecenoyl-CoA [peroxisome] + H2O2 [peroxisome] | several | - | ACOX1 | -
(arm) | decanoyl-CoA + O2 -> pmet_HMR_3090 | peroxisome | - | ACOX3 or ACOX1 | -
(No1) | 0.00018155 prot_O15254 [extracellular] + pmet_HMR_3090 [peroxisome] -> (2E)-decenoyl-CoA [peroxisome] + H2O2 [peroxisome] | several | - | ACOX3 | -
(No1) | (2E)-decenoyl-CoA [peroxisome] + H2O [peroxisome] + 1.5288e-07 prot_P40939 [extracellular] + 1.5288e-07 prot_Q08426 [extracellular] + 1.5288e-07 prot_O75521 [extracellular] + 1.5288e-07 prot_P42126 [extracellular] -> (S)-hydroxydecanoyl-CoA [peroxisome] | several | - | HADHA and EHHADH and ECI1 and ECI2 | -
(No1) | (S)-hydroxydecanoyl-CoA [peroxisome] + NAD+ [peroxisome] + 1.5288e-07 prot_Q08426 [extracellular] + 1.5288e-07 prot_P09110 [extracellular] + 1.5288e-07 prot_P51659 [extracellular] -> 3-oxodecanoyl-CoA [peroxisome] + H+ [peroxisome] + NADH [peroxisome] | several | - | ACAA1 and EHHADH and HSD17B4 | -
(No2) | 0.00018155 prot_Q15067 [extracellular] + pmet_HMR_3090 [peroxisome] -> (2E)-decenoyl-CoA [peroxisome] + H2O2 [peroxisome] | several | - | ACOX1 | -
(arm) | O2 + octanoyl-CoA -> pmet_HMR_3094 | peroxisome | - | ACOX3 or ACOX1 | -
(No1) | 8.0051e-05 prot_O15254 [extracellular] + pmet_HMR_3094 [peroxisome] -> (2E)-octenoyl-CoA [peroxisome] + H2O2 [peroxisome] | several | - | ACOX3 | -
(No1) | (2E)-octenoyl-CoA [peroxisome] + H2O [peroxisome] + 1.5288e-07 prot_P40939 [extracellular] + 1.5288e-07 prot_Q08426 [extracellular] + 1.5288e-07 prot_O75521 [extracellular] + 1.5288e-07 prot_P42126 [extracellular] -> (S)-hydroxyoctanoyl-CoA [peroxisome] | several | - | HADHA and EHHADH and ECI1 and ECI2 | -
(No1) | (S)-hydroxyoctanoyl-CoA [peroxisome] + NAD+ [peroxisome] + 1.5288e-07 prot_Q08426 [extracellular] + 1.5288e-07 prot_P09110 [extracellular] + 1.5288e-07 prot_P51659 [extracellular] -> 3-oxooctanoyl-CoA [peroxisome] + H+ [peroxisome] + NADH [peroxisome] | several | - | ACAA1 and EHHADH and HSD17B4 | -
(No2) | 8.0051e-05 prot_Q15067 [extracellular] + pmet_HMR_3094 [peroxisome] -> (2E)-octenoyl-CoA [peroxisome] + H2O2 [peroxisome] | several | - | ACOX1 | -
(arm) | hexanoyl-CoA + O2 -> pmet_HMR_3098 | peroxisome | - | ACOX3 or ACOX1 | -
(No1) | 0.0031211 prot_O15254 [extracellular] + pmet_HMR_3098 [peroxisome] -> (2E)-hexenoyl-CoA [peroxisome] + H2O2 [peroxisome] | several | - | ACOX3 | -
(No1) | (2E)-hexenoyl-CoA [peroxisome] + H2O [peroxisome] + 1.5288e-07 prot_P40939 [extracellular] + 1.5288e-07 prot_Q08426 [extracellular] + 1.5288e-07 prot_O75521 [extracellular] + 1.5288e-07 prot_P42126 [extracellular] -> (S)-hydroxyhexanoyl-CoA [peroxisome] | several | - | HADHA and EHHADH and ECI1 and ECI2 | -
(No1) | (S)-hydroxyhexanoyl-CoA [peroxisome] + NAD+ [peroxisome] + 1.5288e-07 prot_Q08426 [extracellular] + 1.5288e-07 prot_P09110 [extracellular] + 1.5288e-07 prot_P51659 [extracellular] -> 3-oxohexanoyl-CoA [peroxisome] + H+ [peroxisome] + NADH [peroxisome] | several | - | ACAA1 and EHHADH and HSD17B4 | -
(No2) | 0.0031211 prot_Q15067 [extracellular] + pmet_HMR_3098 [peroxisome] -> (2E)-hexenoyl-CoA [peroxisome] + H2O2 [peroxisome] | several | - | ACOX1 | -
(arm) | butyryl-CoA + O2 -> pmet_HMR_3102 | peroxisome | - | ACOX3 or ACOX1 | -
(No1) | 0.0012346 prot_O15254 [extracellular] + pmet_HMR_3102 [peroxisome] -> crotonyl-CoA [peroxisome] + H2O2 [peroxisome] | several | - | ACOX3 | -
(No1) | crotonyl-CoA [peroxisome] + H2O [peroxisome] + 4.9017e-08 prot_P40939 [extracellular] + 4.9017e-08 prot_Q08426 [extracellular] + 4.9017e-08 prot_O75521 [extracellular] + 4.9017e-08 prot_P42126 [extracellular] -> (S)-3-hydroxybutyryl-CoA [peroxisome] | several | - | HADHA and EHHADH and ECI1 and ECI2 | -
(No1) | (S)-3-hydroxybutyryl-CoA [peroxisome] + NAD+ [peroxisome] + 1.5288e-07 prot_Q08426 [extracellular] + 1.5288e-07 prot_P09110 [extracellular] + 1.5288e-07 prot_P51659 [extracellular] -> acetoacetyl-CoA [peroxisome] + H+ [peroxisome] + NADH [peroxisome] | several | - | ACAA1 and EHHADH and HSD17B4 | -
(No2) | 0.0012346 prot_Q15067 [extracellular] + pmet_HMR_3102 [peroxisome] -> crotonyl-CoA [peroxisome] + H2O2 [peroxisome] | several | - | ACOX1 | -

Subsystem: Beta oxidation of even-chain fatty acids (peroxisomal)